ferulate and sinapate biosynthesis in an organism or community that the file does not name
Subsystem of filtered-Reactions.tbl (DriesClose/Validation-PaRMMoSaHN), a genome-scale metabolic model of an organism or community that the file does not name. It holds 4 reactions and 1 gene.

- H2O + NAD + Ferulaldehyde -> 2 H+ + NADH + Ferulate in the cytosol. Coniferyl aldehyde:NAD oxidoreductase (EC 1.2.1.68), encoded by OCPOBL_10960.
- H2O + NADP + Ferulaldehyde -> 2 H+ + NADPH + Ferulate in the cytosol. Coniferyl aldehyde:NADP oxidoreductase (EC 1.2.1.68), encoded by OCPOBL_10960.
- H2O + NAD + Sinapaldehyde -> 2 H+ + NADH + Sinapate in the cytosol. sinapoyl aldehyde:NAD oxidoreductase (EC 1.2.1.68), encoded by OCPOBL_10960.
- H2O + NADP + Sinapaldehyde <-> 2 H+ + NADPH + Sinapate in the cytosol. sinapoyl aldehyde:NADP oxidoreductase (EC 1.2.1.68), encoded by OCPOBL_10960.